long-chain fatty acid activation in an organism or community that the file does not name
Subsystem of GCA_001077535.2 (dienerlab/2026_strain_course), a genome-scale metabolic model of an organism or community that the file does not name. It holds 33 reactions.

- ATP + CoA + Butyrate -> PPi + H+ + AMP + Butyryl-CoA in the cytosol. Butanoate:CoA ligase (AMP-forming) (EC 6.2.1.2, 6.2.1.3), no gene assigned. KEGG R01176; MetaNetX MNXR106852.
- ATP + CoA + Palmitate -> PPi + H+ + AMP + Palmitoyl-CoA in the cytosol. Palmitate:CoA ligase (AMP-forming) (EC 6.2.1.2, 6.2.1.3), no gene assigned. KEGG R01280; MetaNetX MNXR99153.
- ATP + CoA + fa1 -> PPi + AMP + fa1coa in the cytosol. FACOAL140(ISO) (EC 6.2.1.2, 6.2.1.3), no gene assigned.
- ATP + CoA + fa4 -> PPi + AMP + fa4coa in the cytosol. FACOAL150(anteiso) (EC 6.2.1.2, 6.2.1.3), no gene assigned.
- ATP + CoA + fa3 -> PPi + AMP + fa3coa in the cytosol. FACOAL150(ISO) (EC 6.2.1.2, 6.2.1.3), no gene assigned.
- ATP + CoA + fa6 -> PPi + AMP + fa6coa in the cytosol. FACOAL160(ISO) (EC 6.2.1.2, 6.2.1.3), no gene assigned.
- ATP + CoA + fa12 -> PPi + AMP + fa12coa in the cytosol. FACOAL170(anteiso) (EC 6.2.1.2, 6.2.1.3), no gene assigned.
- ATP + CoA + fa11 -> PPi + AMP + fa11coa in the cytosol. FACOAL170(ISO) (EC 6.2.1.2, 6.2.1.3), no gene assigned.
- ATP + CoA + Myristic acid -> PPi + H+ + AMP + Myristoyl-CoA in the cytosol. acyl-coenzyme A ligase (EC 6.2.1.2, 6.2.1.3), no gene assigned.
- ATP [cytosol] + CoA [cytosol] + H+ [extracellular space] + Decanoate [extracellular space] -> PPi [cytosol] + 2 H+ [cytosol] + AMP [cytosol] + Decanoyl-CoA [cytosol]. fatty-acid-CoA ligase (decanoate transport via vectoral Co-A coupling) (EC 6.2.1.2, 6.2.1.3), no gene assigned.
- ATP [cytosol] + CoA [cytosol] + H+ [extracellular space] + ddca [extracellular space] -> PPi [cytosol] + 2 H+ [cytosol] + AMP [cytosol] + Lauroyl-CoA [cytosol]. fatty-acid-CoA ligase (dodecanoate transport via vectoral Co-A coupling) (EC 6.2.1.2, 6.2.1.3), no gene assigned.
- ATP [cytosol] + CoA [cytosol] + H+ [extracellular space] + Myristic acid [extracellular space] -> PPi [cytosol] + 2 H+ [cytosol] + AMP [cytosol] + Myristoyl-CoA [cytosol]. fatty-acid-CoA ligase (tetradecanoate transport via vectoral Co-A coupling) (EC 6.2.1.2, 6.2.1.3), no gene assigned.
- ATP [cytosol] + CoA [cytosol] + H+ [extracellular space] + tetradecenoate [extracellular space] -> PPi [cytosol] + H+ [cytosol] + AMP [cytosol] + Tetradecenoyl-CoA [cytosol]. fatty-acid-CoA ligase (tetradecenoate transport via vectoral Co-A coupling) (EC 6.2.1.2, 6.2.1.3), no gene assigned.
- ATP [cytosol] + CoA [cytosol] + H+ [extracellular space] + Palmitate [extracellular space] -> PPi [cytosol] + 2 H+ [cytosol] + AMP [cytosol] + Palmitoyl-CoA [cytosol]. fatty-acid-CoA ligase (hexadecanoate transport via vectoral Co-A coupling) (EC 6.2.1.2, 6.2.1.3), no gene assigned.
- ATP [cytosol] + CoA [cytosol] + H+ [extracellular space] + hexadecenoate [extracellular space] -> PPi [cytosol] + H+ [cytosol] + AMP [cytosol] + Hexadecenoyl-CoA [cytosol]. fatty-acid-CoA ligase (hexadecenoate transport via vectoral Co-A coupling) (EC 6.2.1.2, 6.2.1.3), no gene assigned.
- ATP [cytosol] + CoA [cytosol] + H+ [extracellular space] + ocdca [extracellular space] -> PPi [cytosol] + 2 H+ [cytosol] + AMP [cytosol] + strcoa [cytosol]. fatty-acid-CoA ligase (octadecanoate transport via vectoral Co-A coupling) (EC 6.2.1.2, 6.2.1.3), no gene assigned.
- ATP [cytosol] + CoA [cytosol] + H+ [extracellular space] + octadecenoate [extracellular space] -> PPi [cytosol] + H+ [cytosol] + AMP [cytosol] + Octadecenoyl-CoA [cytosol]. fatty-acid-CoA ligase (octadecenoate transport via vectoral Co-A coupling) (EC 6.2.1.2, 6.2.1.3), no gene assigned.
- ATP [cytosol] + CoA [cytosol] + H+ [extracellular space] + Hexanoate [extracellular space] -> PPi [cytosol] + 2 H+ [cytosol] + AMP [cytosol] + Hexanoyl-CoA [cytosol]. fatty-acid-CoA ligase (hexanoate transport via vectoral Co-A coupling) (EC 6.2.1.2, 6.2.1.3), no gene assigned.
- ATP [cytosol] + CoA [cytosol] + H+ [extracellular space] + octanoate [extracellular space] -> PPi [cytosol] + 2 H+ [cytosol] + AMP [cytosol] + Octanoyl-CoA [cytosol]. fatty-acid-CoA ligase (octanoate transport via vectoral Co-A coupling) (EC 6.2.1.2, 6.2.1.3), no gene assigned.
- ATP + CoA + octanoate -> PPi + H+ + AMP + Octanoyl-CoA in the cytosol. octanoyl-CoA ligase (EC 6.2.1.2, 6.2.1.3), no gene assigned. MetaNetX MNXR99205.
- ATP + CoA + octadecynoate -> PPi + AMP + Octadecynoyl-CoA in the cytosol. fatty-acid--CoA ligase (octadecynoate) (EC 6.2.1.2, 6.2.1.3), no gene assigned.
- ATP + CoA + ocdca -> PPi + H+ + AMP + strcoa in the cytosol. acyl-coenzyme A ligase (EC 6.2.1.2, 6.2.1.3), no gene assigned. MetaNetX MNXR99164.
- ATP + CoA + ddca -> PPi + H+ + AMP + Lauroyl-CoA in the cytosol. acyl-coenzyme A ligase (EC 6.2.1.2, 6.2.1.3), no gene assigned. MetaNetX MNXR120051.
- ATP + CoA + Decanoate -> PPi + H+ + AMP + Decanoyl-CoA in the cytosol. fatty-acid--CoA ligase (decanoate), peroxisomal (EC 6.2.1.2, 6.2.1.3), no gene assigned. MetaNetX MNXR118203.
- ATP + CoA + Fatty acid (Iso-C16:1) <-> PPi + H+ + AMP + Iso-C16:1 CoA in the cytosol. fatty-acid--CoA ligase (Iso-C16:1) (EC 6.2.1.2, 6.2.1.3), no gene assigned.
- ATP + CoA + Fatty acid (Anteiso-C17:1) <-> PPi + H+ + AMP + Anteiso-C17:1 CoA in the cytosol. fatty-acid--CoA ligase (anteiso-C17:1) (EC 6.2.1.2, 6.2.1.3), no gene assigned.
- ATP + CoA + Fatty acid (Iso-C17:1) <-> PPi + H+ + AMP + Iso-C17:1 CoA in the cytosol. fatty-acid--CoA ligase (Iso-C17:1) (EC 6.2.1.2, 6.2.1.3), no gene assigned.
- ATP + CoA + fa1 -> PPi + AMP + Iso-C14:0 CoA in the cytosol. fatty-acid--CoA ligase (Iso-C14:0) (EC 6.2.1.2, 6.2.1.3), no gene assigned.
- ATP + CoA + fa4 -> PPi + AMP + Anteiso-C15:0 CoA in the cytosol. fatty-acid--CoA ligase (anteiso-C15:0) (EC 6.2.1.2, 6.2.1.3), no gene assigned.
- ATP + CoA + fa3 -> PPi + AMP + Iso-C15:0 CoA in the cytosol. fatty-acid--CoA ligase (Iso-C15:0) (EC 6.2.1.2, 6.2.1.3), no gene assigned.
- ATP + CoA + fa6 -> PPi + AMP + Iso-C16:0 CoA in the cytosol. fatty-acid--CoA ligase (Iso-C16:0) (EC 6.2.1.2, 6.2.1.3), no gene assigned.
- ATP + CoA + fa11 -> PPi + AMP + Iso-C17:0 CoA in the cytosol. fatty-acid--CoA ligase (Iso-C17:0) (EC 6.2.1.2, 6.2.1.3), no gene assigned.
- ATP + CoA + Oleate -> PPi + H+ + AMP + cis-octadec-9-enoyl-coa in the cytosol. acyl coa transferase (c18:1(c9)) (EC 6.2.1.2, 6.2.1.3), no gene assigned. MetaNetX MNXR122919.